indole-3-acetate biosynthesis III (bacteria) in Diaphorobacter nitroreducens
Subsystem of Diaphorobacter-nitroreducens (paromita98/RECONSTRUCTION-OF-GENOME-SCALE-METABOLIC-MODEL), a genome-scale metabolic model of Diaphorobacter nitroreducens. It holds 7 reactions.

- H2O + Acetamide -> NH3 + Acetate in the cytosol. Acetamide amidohydrolase (EC 3.5.1.4), no gene assigned.
- H2O + H+ + 2-Phenylacetamide -> NH3 + PACT in the cytosol. 2-phenylacetamide amidohydrolase (EC 3.5.1.4), no gene assigned.
- H2O + Indole-3-acetamide -> NH3 + Indoleacetate in the cytosol. Indole-3-acetamide amidohydrolase (EC 3.5.1.4), no gene assigned.
- H2O + 4-Guanidinobutanamide -> NH3 + 4-Guanidinobutanoate in the cytosol. 4-Guanidinobutanamide amidohydrolase (EC 3.5.1.4), no gene assigned.
- H2O + Acrylamide -> NH3 + Acrylate in the cytosol. AMID5 (EC 3.5.1.4), no gene assigned.
- H2O + Benzamide -> NH3 + Benzoate in the cytosol. Acylamide aminohydrolase (EC 3.5.1.4), no gene assigned.
- H2O + Monocarboxylic acid amide -> NH3 + Carboxylic acid in the cytosol. Monocarboxylic acid amide amidohydrolase (EC 3.5.1.4), no gene assigned.